One subsystem of Bordetella_SEED_model (cristalzucsd/Achromobacter_xylosoxidans), a genome-scale metabolic model of Achromobacter: 7 reactions and 33 genes.
The model file names no subsystems; reactions are grouped by the subsystem or pathway that their identifiers have in BiGG, VMH, KEGG or MetaCyc, so a group may be only a fragment of its pathway.

reaction | equation | compartment | EC | gene rule | PMID
(S)-3-Hydroxybutanoyl-CoA:NAD+ oxidoreductase | NAD + (S)-3-Hydroxybutyryl-CoA <-> NADH + H+ + Acetoacetyl-CoA | cytosol_0 | 1.1.1.211, 1.1.1.35 | ((fig|222.273.peg.467 or fig|222.273.peg.3516 or fig|222.273.peg.3992 or fig|222.273.peg.4706 or fig|222.273.peg.2393 or fig|222.273.peg.4368) and unknown gene) or (fig|222.273.peg.3516 or fig|222.273.peg.467 or fig|222.273.peg.4368 or fig|222.273.peg.4706 or fig|222.273.peg.3992 or fig|222.273.peg.2393) | -
Acetyl-CoA:acetyl-CoA C-acetyltransferase | 2 Acetyl-CoA <-> CoA + Acetoacetyl-CoA | cytosol_0 | 2.3.1.9 | (fig|222.273.peg.4142 or fig|222.273.peg.4367 or fig|222.273.peg.2440 or fig|222.273.peg.3850 or fig|222.273.peg.4657 or fig|222.273.peg.125 or fig|222.273.peg.4149 or fig|222.273.peg.3517) or (fig|222.273.peg.4367 or fig|222.273.peg.4657 or fig|222.273.peg.4149 or fig|222.273.peg.3978 or fig|222.273.peg.3517 or fig|222.273.peg.3850) | -
Glutaryl-CoA:(acceptor) 2,3-oxidoreductase (decarboxylating) | FAD + H+ + Glutaryl-CoA <-> CO2 + Crotonyl-CoA + FADH2 | cytosol_0 | 1.3.99.7 | fig|222.273.peg.4826 | -
Butanoyl-CoA:oxygen 2-oxidoreductase | Crotonyl-CoA + FADH2 -> FAD + H+ + Butyryl-CoA | cytosol_0 | 1.3.3.6, 1.3.8.1, 1.3.99.- | fig|222.273.peg.127 | -
(S)-3-Hydroxybutanoyl-CoA hydro-lyase | (S)-3-Hydroxybutyryl-CoA <-> H2O + Crotonyl-CoA | cytosol_0 | 4.2.1.-, 4.2.1.17, 4.2.1.55 | fig|222.273.peg.3063 or fig|222.273.peg.966 or fig|222.273.peg.4386 or fig|222.273.peg.4368 or fig|222.273.peg.2407 or fig|222.273.peg.4817 or fig|222.273.peg.3516 or fig|222.273.peg.619 or fig|222.273.peg.3857 or fig|222.273.peg.462 or fig|222.273.peg.989 or fig|222.273.peg.461 or fig|222.273.peg.3725 | -
primary_alcohol:NAD+ oxidoreductase | NAD + 1-Alcohol <-> NADH + H+ + RCHO | cytosol_0 | 1.1.1.1, 1.1.1.71 | fig|222.273.peg.4820 or fig|222.273.peg.2360 or fig|222.273.peg.4225 or fig|222.273.peg.3134 or fig|222.273.peg.6042 | -
(S)-3-Hydroxybutanoyl-CoA 3-epimerase | (S)-3-Hydroxybutyryl-CoA <-> (R)-3-Hydroxybutanoyl-CoA | cytosol_0 | 5.1.2.3 | (fig|222.273.peg.3516 or fig|222.273.peg.4368) or (fig|222.273.peg.4368 or fig|222.273.peg.3516) | -

Genes: fig|222.273.peg.467, fig|222.273.peg.3516, fig|222.273.peg.3992, fig|222.273.peg.4706, fig|222.273.peg.2393, fig|222.273.peg.4368, fig|222.273.peg.4142, fig|222.273.peg.4367, fig|222.273.peg.2440, fig|222.273.peg.3850, fig|222.273.peg.4657, fig|222.273.peg.125, fig|222.273.peg.4149, fig|222.273.peg.3517, fig|222.273.peg.3978, fig|222.273.peg.4826, fig|222.273.peg.127, fig|222.273.peg.4820, fig|222.273.peg.2360, fig|222.273.peg.4225, fig|222.273.peg.3134, fig|222.273.peg.6042, fig|222.273.peg.3063, fig|222.273.peg.966, fig|222.273.peg.4386, fig|222.273.peg.2407, fig|222.273.peg.4817, fig|222.273.peg.619, fig|222.273.peg.3857, fig|222.273.peg.462, fig|222.273.peg.989, fig|222.273.peg.461, fig|222.273.peg.3725

Subsystem: Fatty Acid Degradation